Tryptophan metabolism in Clostridium glycolicum ATCC 14880
Subsystem of AGORA2 Clostridium glycolicum ATCC 14880, a genome-scale metabolic model of Clostridium glycolicum ATCC 14880, version 2.01. It holds 9 reactions and 12 genes.

- chorismate + L-glutamine → anthranilate + L-glutamate + H+ + Pyruvate in the cytosol. anthranilate synthase (EC 4.1.3.27), encoded by 1121315.3.1866_2.peg or 1121315.3.1867_1.peg.
- anthranilate + 5-Phospho-alpha-D-ribose 1-diphosphate → Diphosphate + N-(5-Phospho-D-ribosyl)anthranilate in the cytosol. anthranilate phosphoribosyltransferase (EC 2.4.2.18), encoded by 1121315.3.1865_5.peg.
- N-(5-Phospho-D-ribosyl)anthranilate ⇌ 1-(2-Carboxyphenylamino)-1-deoxy-D-ribulose 5-phosphate in the cytosol. phosphoribosylanthranilate isomerase (EC 5.3.1.24), encoded by 1121315.3.1863_6.peg.
- 1-(2-Carboxyphenylamino)-1-deoxy-D-ribulose 5-phosphate + H+ → C-(3-Indolyl)-glycerol 3-phosphate + CO2 + H2O in the cytosol. indole-3-glycerol-phosphate synthase (EC 4.1.1.48), encoded by 1121315.3.1864_9.peg.
- C-(3-Indolyl)-glycerol 3-phosphate + L-serine → Glyceraldehyde 3-phosphate + H2O + L-tryptophan in the cytosol. tryptophan synthase (indoleglycerol phosphate) (EC 4.2.1.20), encoded by 1121315.3.1861_10.peg or 1121315.3.1862_11.peg.
- 2-Oxoglutarate + L-tryptophan ⇌ L-glutamate + Indolepyruvate in the cytosol. tryptophan transaminase (EC 2.6.1.27), encoded by 1121315.3.peg.2329.
- C-(3-Indolyl)-glycerol 3-phosphate → Glyceraldehyde 3-phosphate + Indole in the cytosol. tryptophan synthase (indoleglycerol phosphate) (EC 4.1.2.8, 4.2.1.20), encoded by 1121315.3.peg.1861 or 1121315.3.peg.1862.
- Indole + L-serine → H2O + L-tryptophan in the cytosol. tryptophan synthase (indole) (EC 4.2.1.122, 4.2.1.20), encoded by 1121315.3.peg.1861 or 1121315.3.peg.1862.
- chorismate + Ammonium → anthranilate + H2O + H+ + Pyruvate in the cytosol. anthranilate synthase 2 (EC 4.1.3.27), encoded by 1121315.3.peg.1866 or 1121315.3.peg.1867.